A KEGG organism pathway
Organism: Microbacterium oryzae (Prokaryotes > Bacteria > Actinomycetota > Microbacterium) (part 2 of 2)
The steps and any description are KEGG's general ones. This genome's genes are matched to them by orthology.

Further reactions
* Malonyl-CoA <=> Dodecanoyl-[acyl-carrier protein]. Malonyl-CoA + Acetyl-CoA <=> Dodecanoyl-[acyl-carrier protein] (R11671). Catalysed by 3-oxoacyl-[acyl-carrier protein] reductase: D7D94_03735, D7D94_04055, D7D94_04945, D7D94_09820; [acyl-carrier-protein] S-malonyltransferase: D7D94_03545.
* L-Aspartate <=> Oxaloacetate. L-Aspartate + 2-Oxoglutarate <=> Oxaloacetate + L-Glutamate (R00355, EC 2.6.1.1). Catalysed by aspartate aminotransferase: D7D94_13160.
* Phosphoenolpyruvate + Glycerone <=> Pyruvate + Glycerone phosphate (R01012, EC 2.7.1.121). Catalysed by phosphoenolpyruvate---glycerone phosphotransferase subunit DhaK: dhaK (D7D94_13795).
* Pyruvate <=> Phosphoenolpyruvate. ATP + Pyruvate <=> ADP + Phosphoenolpyruvate (R00200, EC 2.7.1.40). Catalysed by pyruvate kinase: pyk (D7D94_03770), D7D94_05250.
* Pyruvate <=> Acetyl-CoA. Pyruvate + CoA + NAD+ <=> Acetyl-CoA + CO2 + NADH + H+ (R00209, EC 1.2.1.104). Catalysed by pyruvate dehydrogenase E1 component: aceE (D7D94_03555); dihydrolipoyl dehydrogenase: lpdA; pyruvate dehydrogenase E2 component (dihydrolipoyllysine-residue acetyltransferase): sucB (D7D94_02065).
* Oxaloacetate <=> Phosphoenolpyruvate. GTP + Oxaloacetate <=> GDP + Phosphoenolpyruvate + CO2 (R00431, EC 4.1.1.32). Catalysed by phosphoenolpyruvate carboxykinase (GTP): D7D94_13290.
* Oxaloacetate <=> Phosphoenolpyruvate. ITP + Oxaloacetate <=> IDP + Phosphoenolpyruvate + CO2 (R00726, EC 4.1.1.32). Catalysed by phosphoenolpyruvate carboxykinase (GTP): D7D94_13290.
* Sinapyl alcohol <=> Syringyl lignin (R03919, EC 1.11.1.21). Catalysed by catalase-peroxidase: katG (D7D94_00465).
* (S)-4-Hydroxymandelate <=> 4-Hydroxyphenylglyoxylate. (S)-4-Hydroxymandelate + Oxygen <=> 4-Hydroxyphenylglyoxylate + Hydrogen peroxide (R06633, EC 1.1.3.46). Catalysed by 4-hydroxymandelate oxidase: D7D94_08515.
* L-Tyrosine <=> 3-(4-Hydroxyphenyl)pyruvate. L-Tyrosine + 2-Oxoglutarate <=> 3-(4-Hydroxyphenyl)pyruvate + L-Glutamate (R00734, EC 2.6.1.1, 2.6.1.9). Catalysed by aspartate aminotransferase: D7D94_13160; histidinol-phosphate aminotransferase: D7D94_06165, D7D94_10070.
* Coniferyl alcohol <=> Guaiacyl lignin (R02596, EC 1.11.1.21). Catalysed by catalase-peroxidase: katG.
* 4-Coumaryl alcohol <=> p-Hydroxyphenyl lignin (R04007, EC 1.11.1.21). Catalysed by catalase-peroxidase: katG.
* Isopentenyl diphosphate + Geranyl diphosphate <=> 2-cis,6-trans-Farnesyl diphosphate. Geranyl diphosphate + Isopentenyl diphosphate <=> 2-cis,6-trans-Farnesyl diphosphate + Diphosphate (R08528, EC 2.5.1.68). Catalysed by short-chain Z-isoprenyl diphosphate synthase: D7D94_01245.
* Dimethylallyl diphosphate <=> tRNA containing 6-isopentenyladenosine. Dimethylallyl diphosphate + tRNA adenine <=> Diphosphate + tRNA containing 6-isopentenyladenosine (R01122, EC 2.5.1.75). Catalysed by tRNA dimethylallyltransferase: miaA (D7D94_06225).
* Dimethylallyl diphosphate <=> 1-Hydroxy-2-methyl-2-butenyl 4-diphosphate. Dimethylallyl diphosphate + 2 Oxidized ferredoxin + H2O <=> 1-Hydroxy-2-methyl-2-butenyl 4-diphosphate + 2 Reduced ferredoxin + 2 H+ (R08210, EC 1.17.7.4). Catalysed by 4-hydroxy-3-methylbut-2-en-1-yl diphosphate reductase: D7D94_01305.
* Diacetyl <=> (S)-Acetoin. Diacetyl + NADH + H+ <=> (S)-Acetoin + NAD+ (R09078, EC 1.1.1.304). Catalysed by meso-butanediol dehydrogenase / (S,S)-butanediol dehydrogenase / diacetyl reductase: D7D94_08765.
* L-Valine <=> 3-Methyl-2-oxobutanoic acid. L-Valine + Pyruvate <=> 3-Methyl-2-oxobutanoic acid + L-Alanine (R01215, EC 2.6.1.66). Catalysed by alanine-synthesizing transaminase: D7D94_00550.
* 2-Oxoglutarate <=> Succinyl-CoA. 2-Oxoglutarate + CoA + NAD+ <=> Succinyl-CoA + CO2 + NADH + H+ (R08549, EC 1.2.1.105). Catalysed by dihydrolipoyl dehydrogenase: lpdA; multifunctional 2-oxoglutarate metabolism enzyme: D7D94_06900.
* L-Glutamate <=> 2-Oxoglutarate. 2 L-Glutamate + NADP+ <=> L-Glutamine + 2-Oxoglutarate + NADPH + H+ (R00114, EC 1.4.1.13). Catalysed by glutamate synthase (NADPH) large chain: D7D94_03780; glutamate synthase (NADPH) small chain: D7D94_03775.
* L-Glutamate <=> L-Glutamyl 5-phosphate. ATP + L-Glutamate <=> ADP + L-Glutamyl 5-phosphate (R00239, EC 2.7.2.11). Catalysed by glutamate 5-kinase: proB (D7D94_02620).
* L-Glutamate <=> N-Acetyl-L-glutamate. Acetyl-CoA + L-Glutamate <=> CoA + N-Acetyl-L-glutamate (R00259, EC 2.3.1.1). Catalysed by amino-acid N-acetyltransferase: D7D94_08595; glutamate N-acetyltransferase / amino-acid N-acetyltransferase: argJ (D7D94_06075).
* N-Acetyl-L-glutamate <=> N-Acetyl-L-glutamate 5-phosphate. ATP + N-Acetyl-L-glutamate <=> ADP + N-Acetyl-L-glutamate 5-phosphate (R02649, EC 2.7.2.8). Catalysed by acetylglutamate kinase: argB (D7D94_06070).
* Uroporphyrinogen I <=> Coproporphyrinogen I. Uroporphyrinogen I <=> Coproporphyrinogen I + 4 CO2 (R04972, EC 4.1.1.37). Catalysed by uroporphyrinogen decarboxylase: hemE.
* Coproporphyrinogen III <=> Coproporphyrin III. Coproporphyrinogen III + 3 Oxygen <=> Coproporphyrin III + 3 Hydrogen peroxide (R04178, EC 1.3.3.15). Catalysed by protoporphyrinogen/coproporphyrinogen III oxidase: D7D94_11890.
* Heme <=> Heme O. Heme + H2O + trans,trans-Farnesyl diphosphate <=> Heme O + Diphosphate (R07411, EC 2.5.1.141). Catalysed by heme o synthase: D7D94_05065.
* 3-Phospho-D-glycerate <=> 3-Phospho-D-glyceroyl phosphate. ATP + 3-Phospho-D-glycerate <=> ADP + 3-Phospho-D-glyceroyl phosphate (R01512, EC 2.7.2.3). Catalysed by phosphoglycerate kinase: D7D94_05115.
* 3-Phospho-D-glycerate <=> 3-Phosphonooxypyruvate. 3-Phospho-D-glycerate + NAD+ <=> 3-Phosphonooxypyruvate + NADH + H+ (R01513, EC 1.1.1.95). Catalysed by D-3-phosphoglycerate dehydrogenase / 2-oxoglutarate reductase: D7D94_04720.
* L-Serine <=> Pyruvate. L-Serine <=> Pyruvate + Ammonia (R00220, EC 4.3.1.17, 4.3.1.19). Catalysed by L-serine dehydratase: D7D94_01455; threonine dehydratase: D7D94_01220.
* L-Serine <=> O-Phospho-L-serine. O-Phospho-L-serine + H2O <=> L-Serine + Orthophosphate (R00582, EC 3.1.3.3). Catalysed by phosphoserine phosphatase: serB (D7D94_04940).
* O-Phospho-L-serine <=> 3-Phosphonooxypyruvate. O-Phospho-L-serine + 2-Oxoglutarate <=> 3-Phosphonooxypyruvate + L-Glutamate (R04173, EC 2.6.1.52). Catalysed by phosphoserine aminotransferase: D7D94_13545.
* L-Cystathionine <=> L-Homocysteine. L-Cystathionine + H2O <=> L-Homocysteine + Ammonia + Pyruvate (R01286, EC 4.4.1.13). Catalysed by cysteine-S-conjugate beta-lyase: D7D94_05015.
* 2-(2'-Methylthio)ethylmalic acid <=> 3-(2'-Methylthio)ethylmalic acid (R08620, EC 4.2.1.170). Catalysed by 3-isopropylmalate/(R)-2-methylmalate dehydratase large subunit: leuC.
* 2-Oxo-5-methylthiopentanoic acid <=> Homomethionine. 2-Oxo-5-methylthiopentanoic acid + L-Amino acid <=> Homomethionine + 2-Oxo acid (R08622, EC 2.6.1.-). Catalysed by branched-chain amino acid aminotransferase: D7D94_04700.
* L-Homocysteine <=> L-Methionine. 5-Methyltetrahydropteroyltri-L-glutamate + L-Homocysteine <=> Tetrahydropteroyltri-L-glutamate + L-Methionine (R04405, EC 2.1.1.14). Catalysed by 5-methyltetrahydropteroyltriglutamate--homocysteine methyltransferase: D7D94_04550, D7D94_06180, D7D94_11800.
* D-Glycerate <=> 2-Phospho-D-glycerate. D-Glycerate + ATP <=> 2-Phospho-D-glycerate + ADP (R08572, EC 2.7.1.165). Catalysed by glycerate 2-kinase: D7D94_12810.
* 2-Phospho-D-glycerate <=> Phosphoenolpyruvate. 2-Phospho-D-glycerate <=> Phosphoenolpyruvate + H2O (R00658, EC 4.2.1.11). Catalysed by enolase 1/2/3: D7D94_01145.
* 2-Phospho-D-glycerate <=> 3-Phospho-D-glycerate (R01518, EC 5.4.2.11). Catalysed by 2,3-bisphosphoglycerate-dependent phosphoglycerate mutase: D7D94_13390.
* Ammonia <=> L-Glutamine. L-Glutamine + H2O <=> L-Glutamate + Ammonia (R00256, EC 3.5.1.2, 6.3.5.5). Catalysed by carbamoyl-phosphate synthase large subunit: D7D94_03875; carbamoyl-phosphate synthase small subunit: D7D94_03880; phosphoribosylformylglycinamidine synthase subunit PurQ / glutaminase: purQ (D7D94_09605).
* L-Proline <=> (S)-1-Pyrroline-5-carboxylate. L-Proline + NAD+ <=> (S)-1-Pyrroline-5-carboxylate + NADH + H+ (R01248, EC 1.5.1.2). Catalysed by pyrroline-5-carboxylate reductase: D7D94_12620.
* L-Proline <=> (S)-1-Pyrroline-5-carboxylate. L-Proline + NADP+ <=> (S)-1-Pyrroline-5-carboxylate + NADPH + H+ (R01251, EC 1.5.1.2). Catalysed by pyrroline-5-carboxylate reductase: D7D94_12620.
* L-Proline <=> (S)-1-Pyrroline-5-carboxylate. L-Proline + Quinone <=> (S)-1-Pyrroline-5-carboxylate + Hydroquinone (R01253, EC 1.5.5.2). Catalysed by RHH-type transcriptional regulator, proline utilization regulon repressor / proline dehydrogenase / delta 1-pyrroline-5-carboxylate dehydrogenase: D7D94_12130.
* ATP + Glycerol <=> ADP + sn-Glycerol 3-phosphate (R00847, EC 2.7.1.30). Catalysed by glycerol kinase: glpK (D7D94_04275).
* Links sn-Glycerol 3-phosphate and Glycerol. sn-Glycerol 3-phosphate + H2O <=> Glycerol + Orthophosphate (R00841, EC 3.1.3.21). Catalysed by glycerol-1-phosphatase: D7D94_06020.
* Phosphatidate <=> CDP-diacylglycerol. CTP + Phosphatidate <=> Diphosphate + CDP-diacylglycerol (R01799, EC 2.7.7.41). Catalysed by phosphatidate cytidylyltransferase: D7D94_04115.
* Phosphatidate <=> 1-Acyl-sn-glycerol 3-phosphate. Phosphatidate + CoA <=> 1-Acyl-sn-glycerol 3-phosphate + Acyl-CoA (R02241, EC 2.3.1.51). Catalysed by 1-acyl-sn-glycerol-3-phosphate acyltransferase: D7D94_05630, D7D94_06540.
* ADP <=> ATP. ATP + NDP <=> ADP + Nucleoside triphosphate (R00331, EC 2.7.4.6). Catalysed by nucleoside-diphosphate kinase: D7D94_02585.
* L-Ornithine <=> L-Glutamate 5-semialdehyde. L-Ornithine + 2-Oxoglutarate <=> L-Glutamate 5-semialdehyde + L-Glutamate (R00667, EC 2.6.1.13). Catalysed by ornithine--oxo-acid transaminase: rocD (D7D94_12265).
* L-Glutamate 5-semialdehyde <=> L-Glutamyl 5-phosphate. L-Glutamate 5-semialdehyde + Orthophosphate + NADP+ <=> L-Glutamyl 5-phosphate + NADPH + H+ (R03313, EC 1.2.1.41). Catalysed by glutamate-5-semialdehyde dehydrogenase: D7D94_02625.
* N-Acetyl-L-glutamate 5-semialdehyde <=> N-Acetyl-L-glutamate 5-phosphate. N-Acetyl-L-glutamate 5-semialdehyde + Orthophosphate + NADP+ <=> N-Acetyl-L-glutamate 5-phosphate + NADPH + H+ (R03443, EC 1.2.1.38). Catalysed by N-acetyl-gamma-glutamyl-phosphate reductase: D7D94_06080.
* sn-Glycerol 3-phosphate <=> Glycerone phosphate. sn-Glycerol 3-phosphate + NAD+ <=> Glycerone phosphate + NADH + H+ (R00842, EC 1.1.1.94). Catalysed by glycerol-3-phosphate dehydrogenase (NAD(P)+): D7D94_04430.
* sn-Glycerol 3-phosphate <=> Glycerone phosphate. sn-Glycerol 3-phosphate + NADP+ <=> Glycerone phosphate + NADPH + H+ (R00844, EC 1.1.1.94). Catalysed by glycerol-3-phosphate dehydrogenase (NAD(P)+): D7D94_04430.
* sn-Glycerol 3-phosphate <=> Glycerone phosphate. sn-Glycerol 3-phosphate + FAD <=> Glycerone phosphate + FADH2 (R00848, EC 1.1.5.3). Catalysed by glycerol-3-phosphate dehydrogenase: D7D94_04265.
* D-Ribulose 5-phosphate <=> D-Xylulose 5-phosphate (R01529, EC 5.1.3.1). Catalysed by ribulose-phosphate 3-epimerase: rpe (D7D94_03835).
* 2-Polyprenyl-6-methoxy-1,4-benzoquinone <=> 2-Polyprenyl-3-methyl-6-methoxy-1,4-benzoquinone. 2-Polyprenyl-6-methoxy-1,4-benzoquinone + S-Adenosyl-L-methionine <=> 2-Polyprenyl-3-methyl-6-methoxy-1,4-benzoquinone + S-Adenosyl-L-homocysteine (R08774). Catalysed by demethylmenaquinone methyltransferase / 2-methoxy-6-polyprenyl-1,4-benzoquinol methylase: D7D94_12830.
* D-Fructose 6-phosphate <=> D-Fructose 1,6-bisphosphate. ATP + D-Fructose 6-phosphate <=> ADP + D-Fructose 1,6-bisphosphate (R00756, EC 2.7.1.11). Catalysed by ATP-dependent phosphofructokinase / diphosphate-dependent phosphofructokinase: D7D94_06405.
* D-Fructose 1,6-bisphosphate <=> Glycerone phosphate + D-Glyceraldehyde 3-phosphate (R01068, EC 4.1.2.13). Catalysed by fructose-bisphosphate aldolase, class II: D7D94_01315, D7D94_11270.
* D-Glyceraldehyde 3-phosphate <=> Glycerone phosphate (R01015, EC 5.3.1.1). Catalysed by triosephosphate isomerase (TIM): D7D94_05110.
* D-Glyceraldehyde 3-phosphate <=> 3-Phospho-D-glyceroyl phosphate. D-Glyceraldehyde 3-phosphate + Orthophosphate + NAD+ <=> 3-Phospho-D-glyceroyl phosphate + NADH + H+ (R01061, EC 1.2.1.12). Catalysed by glyceraldehyde 3-phosphate dehydrogenase (phosphorylating): gap (D7D94_05120), D7D94_08815.
* D-Glyceraldehyde 3-phosphate + D-Fructose 6-phosphate <=> D-Erythrose 4-phosphate + D-Xylulose 5-phosphate. D-Fructose 6-phosphate + D-Glyceraldehyde 3-phosphate <=> D-Erythrose 4-phosphate + D-Xylulose 5-phosphate (R01067, EC 2.2.1.1). Catalysed by transketolase: D7D94_05070, D7D94_10175, D7D94_10180.
* D-Glyceraldehyde 3-phosphate + Sedoheptulose 7-phosphate <=> D-Xylulose 5-phosphate + D-Ribose 5-phosphate. Sedoheptulose 7-phosphate + D-Glyceraldehyde 3-phosphate <=> D-Ribose 5-phosphate + D-Xylulose 5-phosphate (R01641, EC 2.2.1.1). Catalysed by transketolase: D7D94_05070, D7D94_10175, D7D94_10180.
* D-Ribose 5-phosphate <=> 5-Phospho-alpha-D-ribose 1-diphosphate. ATP + D-Ribose 5-phosphate <=> AMP + 5-Phospho-alpha-D-ribose 1-diphosphate (R01049, EC 2.7.6.1). Catalysed by ribose-phosphate pyrophosphokinase: D7D94_01025.
* D-Ribose 5-phosphate <=> D-Ribulose 5-phosphate (R01056, EC 5.3.1.6). Catalysed by ribose 5-phosphate isomerase B: D7D94_02445.
* D-Glyceraldehyde 3-phosphate + Sedoheptulose 7-phosphate <=> D-Erythrose 4-phosphate + D-Fructose 6-phosphate. Sedoheptulose 7-phosphate + D-Glyceraldehyde 3-phosphate <=> D-Erythrose 4-phosphate + D-Fructose 6-phosphate (R08575, EC 2.2.1.2). Catalysed by transaldolase: tal (D7D94_05075).
* D-Fructose 6-phosphate <=> D-Fructose 1,6-bisphosphate. D-Fructose 1,6-bisphosphate + H2O <=> D-Fructose 6-phosphate + Orthophosphate (R00762, EC 3.1.3.11). Catalysed by fructose-1,6-bisphosphatase II: glpX (D7D94_01320).
* D-Fructose 6-phosphate <=> D-Fructose 1,6-bisphosphate. Diphosphate + D-Fructose 6-phosphate <=> Orthophosphate + D-Fructose 1,6-bisphosphate (R00764, EC 2.7.1.90). Catalysed by ATP-dependent phosphofructokinase / diphosphate-dependent phosphofructokinase: D7D94_06405.
* 2-Oxoadipate <=> Glutaryl-CoA. 2-Oxoadipate + CoA + NAD+ <=> Glutaryl-CoA + CO2 + NADH + H+ (R01933, EC 1.2.1.-). Catalysed by dihydrolipoyl dehydrogenase: lpdA.
* Glutaryl-CoA <=> Crotonoyl-CoA. Glutaryl-CoA + Electron-transferring flavoprotein <=> Crotonoyl-CoA + Reduced electron-transferring flavoprotein + CO2 (R02488, EC 1.3.8.6). Catalysed by glutaryl-CoA dehydrogenase: D7D94_13765.
* Deacetylcephalosporin C <=> Cephalosporin C. Cephalosporin C + H2O <=> Deacetylcephalosporin C + Acetate (R03062, EC 3.1.1.41). Catalysed by cephalosporin-C deacetylase: D7D94_00840, D7D94_12880.
* Indole <=> L-Tryptophan. L-Serine + Indole <=> L-Tryptophan + H2O (R00674, EC 4.2.1.20). Catalysed by tryptophan synthase alpha chain: D7D94_03790; tryptophan synthase beta chain: trpB.
* L-Arginine <=> Urea + L-Ornithine. L-Arginine + H2O <=> L-Ornithine + Urea (R00551, EC 3.5.3.1). Catalysed by arginase: D7D94_06745, D7D94_12740.
* Urea-1-carboxylate <=> CO2. Urea-1-carboxylate + H2O <=> 2 CO2 + 2 Ammonia (R00005, EC 3.5.1.54). Catalysed by allophanate hydrolase: atzF (D7D94_11015).
* Agmatine <=> N-Carbamoylputrescine. Agmatine + H2O <=> N-Carbamoylputrescine + Ammonia (R01416, EC 3.5.3.12). Catalysed by agmatine deiminase: D7D94_13125.
* Propanoyl-CoA <=> (S)-Methylmalonyl-CoA. ATP + Propanoyl-CoA + HCO3- <=> ADP + Orthophosphate + (S)-Methylmalonyl-CoA (R01859, EC 6.4.1.3). Catalysed by acetyl-CoA/propionyl-CoA/long-chain acyl-CoA carboxylase, biotin carboxylase, biotin carboxyl carrier protein: D7D94_00180; propionyl-CoA/long-chain acyl-CoA carboxylase carboxyl transferase subunit: D7D94_00215.
* Prephenate <=> 3-(4-Hydroxyphenyl)pyruvate. Prephenate + NAD+ <=> 3-(4-Hydroxyphenyl)pyruvate + CO2 + NADH + H+ (R01728, EC 1.3.1.12). Catalysed by prephenate dehydrogenase: D7D94_05935.
* Isocitrate <=> Oxalosuccinate. Isocitrate + NADP+ <=> Oxalosuccinate + NADPH + H+ (R01899, EC 1.1.1.42). Catalysed by isocitrate dehydrogenase: D7D94_00845.
* Oxalosuccinate <=> 2-Oxoglutarate. Oxalosuccinate <=> 2-Oxoglutarate + CO2 (R00268, EC 1.1.1.42). Catalysed by isocitrate dehydrogenase: D7D94_00845.
* (S)-Malate <=> Oxaloacetate. (S)-Malate + Quinone <=> Oxaloacetate + Hydroquinone (R00361, EC 1.1.5.4). Catalysed by malate dehydrogenase (quinone): mqo (D7D94_13980).
* (S)-Malate <=> Fumarate. (S)-Malate <=> Fumarate + H2O (R01082, EC 4.2.1.2). Catalysed by fumarate hydratase, class II: D7D94_01280.
* D-Glucose 1-phosphate <=> alpha-D-Glucose 6-phosphate (R00959, EC 5.4.2.2). Catalysed by phosphoglucomutase: D7D94_08680.
* alpha-D-Glucose 6-phosphate <=> beta-D-Glucose 6-phosphate (R02739, EC 5.3.1.9). Catalysed by glucose-6-phosphate isomerase: D7D94_05080, D7D94_05825.
* beta-D-Glucose 6-phosphate <=> D-Glucono-1,5-lactone 6-phosphate. beta-D-Glucose 6-phosphate + NADP+ <=> D-Glucono-1,5-lactone 6-phosphate + NADPH + H+ (R02736, EC 1.1.1.363, 1.1.1.49). Catalysed by glucose-6-phosphate 1-dehydrogenase: D7D94_03450, D7D94_05085.
* D-Glucono-1,5-lactone 6-phosphate <=> 6-Phospho-D-gluconate. D-Glucono-1,5-lactone 6-phosphate + H2O <=> 6-Phospho-D-gluconate (R02035, EC 3.1.1.31). Catalysed by 6-phosphogluconolactonase: pgl (D7D94_05095).
* 6-Phospho-D-gluconate <=> D-Ribulose 5-phosphate. 6-Phospho-D-gluconate + NADP+ <=> D-Ribulose 5-phosphate + CO2 + NADPH + H+ (R01528, EC 1.1.1.44). Catalysed by 6-phosphogluconate dehydrogenase: gndA (D7D94_01065).
* 6-Phospho-D-gluconate <=> D-Ribulose 5-phosphate. 6-Phospho-D-gluconate + NAD+ <=> D-Ribulose 5-phosphate + CO2 + NADH + H+ (R10221, EC 1.1.1.343). Catalysed by 6-phosphogluconate dehydrogenase: gndA.
* beta-D-Glucose 6-phosphate <=> D-Glucono-1,5-lactone 6-phosphate. beta-D-Glucose 6-phosphate + NAD+ <=> D-Glucono-1,5-lactone 6-phosphate + NADH + H+ (R10907, EC 1.1.1.363). Catalysed by glucose-6-phosphate 1-dehydrogenase: D7D94_03450, D7D94_05085.
* alpha-D-Glucose 6-phosphate <=> beta-D-Fructose 6-phosphate (R02740, EC 5.3.1.9). Catalysed by glucose-6-phosphate isomerase: D7D94_05080, D7D94_05825.
* alpha-D-Glucose 6-phosphate <=> D-Fructose 6-phosphate (R13199, EC 5.3.1.9). Catalysed by glucose-6-phosphate isomerase: D7D94_05080, D7D94_05825.
* D-Glucose 1-phosphate <=> D-Glucose 6-phosphate (R08639, EC 5.4.2.2). Catalysed by phosphoglucomutase: D7D94_08680.
* D-Glucose 6-phosphate <=> D-Glucose. ATP + D-Glucose <=> ADP + D-Glucose 6-phosphate (R00299, EC 2.7.1.2). Catalysed by glucokinase: D7D94_10265.
* D-Gluconic acid <=> 6-Phospho-D-gluconate. ATP + D-Gluconic acid <=> ADP + 6-Phospho-D-gluconate (R01737, EC 2.7.1.12). Catalysed by gluconokinase: D7D94_05775.
* D-Glucose 6-phosphate <=> D-Fructose 6-phosphate (R00771, EC 5.3.1.9). Catalysed by glucose-6-phosphate isomerase: D7D94_05080, D7D94_05825.
* 1D-myo-Inositol 3-phosphate <=> myo-Inositol. 1D-myo-Inositol 3-phosphate + H2O <=> myo-Inositol + Orthophosphate (R01187, EC 3.1.3.25). Catalysed by myo-inositol-1(or 4)-monophosphatase: D7D94_13040.
* myo-Inositol <=> 2,4,6/3,5-Pentahydroxycyclohexanone. myo-Inositol + NAD+ <=> 2,4,6/3,5-Pentahydroxycyclohexanone + NADH + H+ (R01183, EC 1.1.1.18). Catalysed by myo-inositol 2-dehydrogenase / D-chiro-inositol 1-dehydrogenase: D7D94_08755, D7D94_08775, iolG (D7D94_10195), D7D94_10200, D7D94_12730.
* Starch <=> Maltose + Dextrin. Starch <=> Dextrin + Maltose (R02112, EC 3.2.1.1). Catalysed by maltose alpha-D-glucosyltransferase / alpha-amylase: treS (D7D94_13020).
* Maltodextrin <=> Maltose. Maltodextrin + H2O <=> Maltose (R11262, EC 3.2.1.1). Catalysed by maltose alpha-D-glucosyltransferase / alpha-amylase: treS.
* L-Homoserine <=> O-Succinyl-L-homoserine. Succinyl-CoA + L-Homoserine <=> CoA + O-Succinyl-L-homoserine (R01777, EC 2.3.1.46). Catalysed by homoserine O-acetyltransferase/O-succinyltransferase: D7D94_06845.
* Succinate <=> Succinyl-CoA. ATP + Succinate + CoA <=> ADP + Orthophosphate + Succinyl-CoA (R00405, EC 6.2.1.5). Catalysed by succinyl-CoA synthetase alpha subunit: sucD (D7D94_13775); succinyl-CoA synthetase beta subunit: D7D94_13770.
* Succinate <=> Fumarate. Quinone + Succinate <=> Hydroquinone + Fumarate (R02164, EC 1.3.5.1). Catalysed by succinate dehydrogenase flavoprotein subunit: D7D94_00085; succinate dehydrogenase iron-sulfur subunit: D7D94_00090; succinate dehydrogenase cytochrome b subunit: sdhC (D7D94_00075); succinate dehydrogenase membrane anchor subunit: D7D94_00080.
* L-Threonine <=> Glycine. L-Threonine <=> Glycine + Acetaldehyde (R00751, EC 4.1.2.48). Catalysed by threonine aldolase: D7D94_08840.
* L-Threonine <=> 2-Oxobutanoate. L-Threonine <=> 2-Oxobutanoate + Ammonia (R00996, EC 4.3.1.19). Catalysed by threonine dehydratase: D7D94_01220.
* beta-Citronellol <=> (R)-(+)-Citronellal. beta-Citronellol + NAD+ <=> (R)-(+)-Citronellal + NADH + H+ (R10125, EC 1.1.1.-). Catalysed by citronellol/citronellal dehydrogenase: D7D94_12155.
* Penicillin <=> Penicilloic acid. Penicillin + H2O <=> Penicilloic acid (R06363, EC 3.5.2.6). Catalysed by beta-lactamase class A: D7D94_10135.
* Fe-coproporphyrin III <=> Coproporphyrin III. Fe-coproporphyrin III + 2 H+ <=> Coproporphyrin III + Fe2+ (R11329, EC 4.99.1.9). Catalysed by protoporphyrin/coproporphyrin ferrochelatase: D7D94_09385.
* Aminofructose 6-phosphate <=> Iminoerythrose 4-phosphate. Aminofructose 6-phosphate + D-Ribose 5-phosphate <=> Iminoerythrose 4-phosphate + Sedoheptulose 7-phosphate (R06590, EC 2.2.1.1). Catalysed by transketolase: D7D94_05070, D7D94_10175, D7D94_10180.
* AMP <=> ADP. ATP + AMP <=> 2 ADP (R00127, EC 2.7.4.3). Catalysed by adenylate kinase: D7D94_07415.
* IMP <=> 1-(5'-Phosphoribosyl)-5-formamido-4-imidazolecarboxamide. IMP + H2O <=> 1-(5'-Phosphoribosyl)-5-formamido-4-imidazolecarboxamide (R01127, EC 3.5.4.10). Catalysed by phosphoribosylaminoimidazolecarboxamide formyltransferase / IMP cyclohydrolase: purH (D7D94_13815).
* IMP <=> Xanthosine 5'-phosphate. IMP + NAD+ + H2O <=> Xanthosine 5'-phosphate + NADH + H+ (R01130, EC 1.1.1.205). Catalysed by IMP dehydrogenase: D7D94_07105, guaB (D7D94_07110).
* Xanthosine 5'-phosphate <=> Xanthine. Xanthosine 5'-phosphate + Diphosphate <=> Xanthine + 5-Phospho-alpha-D-ribose 1-diphosphate (R02142, EC 2.4.2.8). Catalysed by hypoxanthine phosphoribosyltransferase: hpt (D7D94_09130).
* Xanthosine 5'-phosphate <=> Xanthosine. Xanthosine 5'-phosphate + H2O <=> Xanthosine + Orthophosphate (R02719, EC 3.1.3.5). Catalysed by 5'-nucleotidase: D7D94_12240; 5'-nucleotidase: D7D94_10255.
* Xanthosine <=> Xanthine. Xanthosine + Orthophosphate <=> Xanthine + alpha-D-Ribose 1-phosphate (R02297, EC 2.4.2.1). Catalysed by purine-nucleoside phosphorylase: D7D94_00170.
* Sulfate <=> Adenylyl sulfate. ATP + Sulfate <=> Diphosphate + Adenylyl sulfate (R00529, EC 2.7.7.4). Catalysed by sulfate adenylyltransferase subunit 1: D7D94_08035; sulfate adenylyltransferase subunit 2: cysD (D7D94_08030).
* L-Asparagine <=> L-Aspartate. ATP + L-Aspartate + L-Glutamine + H2O <=> AMP + Diphosphate + L-Asparagine + L-Glutamate (R00578, EC 6.3.5.4). Catalysed by asparagine synthase (glutamine-hydrolysing): asnB (D7D94_09235).
* (S)-Lactate <=> Pyruvate. (S)-Lactate + NAD+ <=> Pyruvate + NADH + H+ (R00703, EC 1.1.1.27). Catalysed by L-lactate dehydrogenase: D7D94_08575.
* Ethanol <=> Acetaldehyde. Ethanol + NADP+ <=> Acetaldehyde + NADPH + H+ (R00746, EC 1.1.1.2). Catalysed by alcohol dehydrogenase (NADP+): D7D94_05450.
* Ethanol <=> Acetaldehyde. Ethanol + NAD+ <=> Acetaldehyde + NADH + H+ (R00754, EC 1.1.1.1). Catalysed by alcohol dehydrogenase, propanol-preferring: D7D94_10425.
* 5-Phosphoribosylamine <=> 5-Phospho-alpha-D-ribose 1-diphosphate. 5-Phosphoribosylamine + Diphosphate + L-Glutamate <=> L-Glutamine + 5-Phospho-alpha-D-ribose 1-diphosphate + H2O (R01072, EC 2.4.2.14). Catalysed by amidophosphoribosyltransferase: D7D94_09515.
* L-Leucine <=> 4-Methyl-2-oxopentanoate. L-Leucine + 2-Oxoglutarate <=> 4-Methyl-2-oxopentanoate + L-Glutamate (R01090, EC 2.6.1.42). Catalysed by branched-chain amino acid aminotransferase: D7D94_04700.
* Butanoyl-CoA <=> Crotonoyl-CoA. Butanoyl-CoA + FAD <=> FADH2 + Crotonoyl-CoA (R01175, EC 1.3.3.6). Catalysed by acyl-CoA oxidase: D7D94_09425.
* alpha-D-Glucose <=> beta-D-Glucose (R01602, EC 5.1.3.3). Catalysed by aldose 1-epimerase: D7D94_08190, D7D94_09455.
* beta-D-Glucose <=> beta-D-Glucose 6-phosphate. ATP + beta-D-Glucose <=> ADP + beta-D-Glucose 6-phosphate (R01600, EC 2.7.1.2). Catalysed by glucokinase: D7D94_10265.
* beta-D-Glucose <=> beta-D-Glucose 6-phosphate. Polyphosphate + beta-D-Glucose <=> Polyphosphate + beta-D-Glucose 6-phosphate (R02187, EC 2.7.1.63). Catalysed by polyphosphate glucokinase: D7D94_03590.
* Apo-[acyl-carrier protein] <=> Acyl-carrier protein. CoA + Apo-[acyl-carrier protein] <=> Adenosine 3',5'-bisphosphate + Acyl-carrier protein (R01625, EC 2.7.8.7). Catalysed by holo-[acyl-carrier protein] synthase: D7D94_07185.
* alpha-D-Glucose <=> alpha-D-Glucose 6-phosphate. ATP + alpha-D-Glucose <=> ADP + alpha-D-Glucose 6-phosphate (R01786, EC 2.7.1.2). Catalysed by glucokinase: D7D94_10265.
* alpha-D-Glucose <=> alpha-D-Glucose 6-phosphate. Polyphosphate + alpha-D-Glucose <=> Polyphosphate + alpha-D-Glucose 6-phosphate (R02189, EC 2.7.1.63). Catalysed by polyphosphate glucokinase: D7D94_03590.
* N-Acetylornithine <=> N-Acetyl-L-glutamate 5-semialdehyde. N-Acetylornithine + 2-Oxoglutarate <=> N-Acetyl-L-glutamate 5-semialdehyde + L-Glutamate (R02283, EC 2.6.1.11). Catalysed by acetylornithine/N-succinyldiaminopimelate aminotransferase: D7D94_06065.
* Prunasin <=> Mandelonitrile. Prunasin + H2O <=> Mandelonitrile + D-Glucose (R02558, EC 3.2.1.21). Catalysed by beta-glucosidase: D7D94_11705; beta-glucosidase: D7D94_00890, D7D94_09580, D7D94_11780.
* Prunasin <=> Amygdalin. Prunasin + D-Glucose <=> Amygdalin + H2O (R02985, EC 3.2.1.21). Catalysed by beta-glucosidase: D7D94_11705; beta-glucosidase: D7D94_00890, D7D94_09580, D7D94_11780.
* Links (S)-2-Methylbutanoyl-CoA and CoA. (S)-2-Methylbutanoyl-CoA + Enzyme N6-(dihydrolipoyl)lysine <=> CoA + [Dihydrolipoyllysine-residue (2-methylpropanoyl)transferase] S-(2-methylbutanoyl)dihydrolipoyllysine (R03174, EC 2.3.1.168). Catalysed by 2-oxoisovalerate dehydrogenase E2 component (dihydrolipoyl transacylase): D7D94_10055.
* (S,S)-Butane-2,3-diol <=> (S)-Acetoin. (S,S)-Butane-2,3-diol + NAD+ <=> (S)-Acetoin + NADH + H+ (R03707, EC 1.1.1.76). Catalysed by meso-butanediol dehydrogenase / (S,S)-butanediol dehydrogenase / diacetyl reductase: D7D94_08765.
* 5-Phosphoribosylamine <=> 5'-Phosphoribosylglycinamide. ATP + 5-Phosphoribosylamine + Glycine <=> ADP + Orthophosphate + 5'-Phosphoribosylglycinamide (R04144, EC 6.3.4.13). Catalysed by phosphoribosylamine---glycine ligase: purD (D7D94_09535).
* 5'-Phosphoribosylglycinamide <=> 5'-Phosphoribosyl-N-formylglycinamide. 10-Formyltetrahydrofolate + 5'-Phosphoribosylglycinamide <=> Tetrahydrofolate + 5'-Phosphoribosyl-N-formylglycinamide (R04325, EC 2.1.2.2). Catalysed by phosphoribosylglycinamide formyltransferase 1: D7D94_13810.
* 5'-Phosphoribosyl-N-formylglycinamide <=> 2-(Formamido)-N1-(5'-phosphoribosyl)acetamidine. ATP + 5'-Phosphoribosyl-N-formylglycinamide + L-Glutamine + H2O <=> ADP + Orthophosphate + 2-(Formamido)-N1-(5'-phosphoribosyl)acetamidine + L-Glutamate (R04463, EC 6.3.5.3). Catalysed by phosphoribosylformylglycinamidine synthase subunit PurS: purS (D7D94_09600); phosphoribosylformylglycinamidine synthase subunit PurQ / glutaminase: purQ; phosphoribosylformylglycinamidine synthase subunit PurL: purL (D7D94_11170).
* 2-(Formamido)-N1-(5'-phosphoribosyl)acetamidine <=> Aminoimidazole ribotide. ATP + 2-(Formamido)-N1-(5'-phosphoribosyl)acetamidine <=> ADP + Orthophosphate + Aminoimidazole ribotide (R04208, EC 6.3.3.1). Catalysed by phosphoribosylformylglycinamidine cyclo-ligase: D7D94_09520.
* Aminoimidazole ribotide <=> 5-Carboxyamino-1-(5-phospho-D-ribosyl)imidazole. ATP + Aminoimidazole ribotide + HCO3- <=> ADP + Orthophosphate + 5-Carboxyamino-1-(5-phospho-D-ribosyl)imidazole (R07404, EC 6.3.4.18). Catalysed by 5-(carboxyamino)imidazole ribonucleotide synthase: D7D94_00220.
* 5-Carboxyamino-1-(5-phospho-D-ribosyl)imidazole <=> 1-(5-Phospho-D-ribosyl)-5-amino-4-imidazolecarboxylate (R07405, EC 5.4.99.18). Catalysed by 5-(carboxyamino)imidazole ribonucleotide mutase: purE (D7D94_00235).
* 1-(5-Phospho-D-ribosyl)-5-amino-4-imidazolecarboxylate <=> 1-(5'-Phosphoribosyl)-5-amino-4-(N-succinocarboxamide)-imidazole. ATP + 1-(5-Phospho-D-ribosyl)-5-amino-4-imidazolecarboxylate + L-Aspartate <=> ADP + Orthophosphate + 1-(5'-Phosphoribosyl)-5-amino-4-(N-succinocarboxamide)-imidazole (R04591, EC 6.3.2.6). Catalysed by phosphoribosylaminoimidazole-succinocarboxamide synthase: D7D94_09555.
* 1-(5'-Phosphoribosyl)-5-amino-4-(N-succinocarboxamide)-imidazole <=> 1-(5'-Phosphoribosyl)-5-amino-4-imidazolecarboxamide. 1-(5'-Phosphoribosyl)-5-amino-4-(N-succinocarboxamide)-imidazole <=> Fumarate + 1-(5'-Phosphoribosyl)-5-amino-4-imidazolecarboxamide (R04559, EC 4.3.2.2). Catalysed by adenylosuccinate lyase: D7D94_10090.
* 1-(5'-Phosphoribosyl)-5-amino-4-imidazolecarboxamide <=> 1-(5'-Phosphoribosyl)-5-formamido-4-imidazolecarboxamide. 10-Formyltetrahydrofolate + 1-(5'-Phosphoribosyl)-5-amino-4-imidazolecarboxamide <=> Tetrahydrofolate + 1-(5'-Phosphoribosyl)-5-formamido-4-imidazolecarboxamide (R04560, EC 2.1.2.3). Catalysed by phosphoribosylaminoimidazolecarboxamide formyltransferase / IMP cyclohydrolase: purH.
* 2-Octaprenyl-6-methoxy-1,4-benzoquinone <=> 2-Octaprenyl-3-methyl-6-methoxy-1,4-benzoquinone. 2-Octaprenyl-6-methoxy-1,4-benzoquinone + S-Adenosyl-L-methionine <=> 2-Octaprenyl-3-methyl-6-methoxy-1,4-benzoquinone + S-Adenosyl-L-homocysteine (R04990). Catalysed by demethylmenaquinone methyltransferase / 2-methoxy-6-polyprenyl-1,4-benzoquinol methylase: D7D94_12830.
* meso-2,3-Butanediol <=> (R)-Acetoin. meso-2,3-Butanediol + NAD+ <=> (R)-Acetoin + NADH + H+ (R10505, EC 1.1.1.-). Catalysed by meso-butanediol dehydrogenase / (S,S)-butanediol dehydrogenase / diacetyl reductase: D7D94_08765.
* Very-long-chain acyl-CoA <=> Very-long-chain alpha-carboxyacyl-CoA. ATP + Very-long-chain acyl-CoA + HCO3- <=> ADP + Orthophosphate + Very-long-chain alpha-carboxyacyl-CoA (R13256, EC 6.4.1.-). Catalysed by acetyl-CoA/propionyl-CoA/long-chain acyl-CoA carboxylase, biotin carboxylase, biotin carboxyl carrier protein: D7D94_00180; propionyl-CoA/long-chain acyl-CoA carboxylase carboxyl transferase subunit: D7D94_00215.
* Bilirubin <=> Biliverdin. Bilirubin + Oxidised coenzyme F420-(gamma-Glu)n <=> Biliverdin + Reduced coenzyme F420-(gamma-Glu)n (R12481, EC 1.3.98.-). Catalysed by F420H(2)-dependent biliverdin reductase: D7D94_04810.
* UDP-glucose <=> D-Glucose 1-phosphate. UTP + D-Glucose 1-phosphate <=> Diphosphate + UDP-glucose (R00289, EC 2.7.7.9). Catalysed by UTP--glucose-1-phosphate uridylyltransferase: galU (D7D94_13625).
* D-Fructose <=> D-Fructose 6-phosphate. ATP + D-Fructose <=> ADP + D-Fructose 6-phosphate (R00760, EC 2.7.1.4). Catalysed by fructokinase: D7D94_07860, D7D94_11005, D7D94_12190.
* Sucrose <=> D-Fructose. Sucrose + H2O <=> D-Fructose + D-Glucose (R00801, EC 3.2.1.20, 3.2.1.26). Catalysed by alpha-glucosidase: D7D94_09670, D7D94_09675, D7D94_12850; beta-fructofuranosidase: D7D94_12225.
* UDP-glucose <=> alpha,alpha'-Trehalose 6-phosphate. UDP-glucose + alpha-D-Glucose 6-phosphate <=> UDP + alpha,alpha'-Trehalose 6-phosphate (R02737, EC 2.4.1.15). Catalysed by trehalose 6-phosphate synthase: D7D94_05285.
* alpha,alpha'-Trehalose 6-phosphate <=> alpha,alpha-Trehalose. alpha,alpha'-Trehalose 6-phosphate + H2O <=> alpha,alpha-Trehalose + Orthophosphate (R02778, EC 3.1.3.12). Catalysed by trehalose 6-phosphate phosphatase: otsB (D7D94_05280).
* (S)-3-Methyl-2-oxopentanoic acid + Enzyme N6-(lipoyl)lysine <=> [Dihydrolipoyllysine-residue (2-methylpropanoyl)transferase] S-(2-methylbutanoyl)dihydrolipoyllysine + CO2 (R04225, EC 1.2.4.4). Catalysed by 2-oxoisovalerate dehydrogenase E1 component subunit alpha: D7D94_10065; 2-oxoisovalerate dehydrogenase E1 component subunit beta: D7D94_10060.
* Enzyme N6-(dihydrolipoyl)lysine + NAD+ <=> Enzyme N6-(lipoyl)lysine + NADH + H+ (R07618, EC 1.8.1.4). Catalysed by dihydrolipoyl dehydrogenase: lpdA.

The pathway described above: Biosynthesis of secondary metabolites - Microbacterium oryzae
KEGG pathway moj01110

Modules complete in this genome
* Valine/isoleucine biosynthesis, pyruvate => valine / 2-oxobutanoate => isoleucine (M00019)
* Cysteine biosynthesis, serine => cysteine (M00021)
* Shikimate pathway, phosphoenolpyruvate + erythrose-4P => chorismate (M00022)
* Riboflavin biosynthesis, plants and bacteria, GTP => riboflavin/FMN/FAD (M00125)
* C10-C20 isoprenoid biosynthesis, bacteria (M00364)
* C10-C20 isoprenoid biosynthesis, archaea (M00365)
* Histidine biosynthesis, PRPP => histidine (M00026)
* Threonine biosynthesis, aspartate => homoserine => threonine (M00018)
* C5 isoprenoid biosynthesis, non-mevalonate pathway (M00096)
* Leucine biosynthesis, 2-oxoisovalerate => 2-oxoisocaproate (M00432)
* Siroheme biosynthesis, glutamyl-tRNA => siroheme (M00846)
* dTDP-L-Rha biosynthesis, Glc-1P => dTDP-L-Rha (M00793)
* Ornithine-ammonia cycle (M00978)

Related pathways
* Glycolysis / Gluconeogenesis; Citrate cycle (TCA cycle); Pentose phosphate pathway; Ascorbate and aldarate metabolism; Ubiquinone and other terpenoid-quinone biosynthesis; Arginine biosynthesis; Purine metabolism; Alanine, aspartate and glutamate metabolism; Glycine, serine and threonine metabolism; Monobactam biosynthesis; Cysteine and methionine metabolism; Valine, leucine and isoleucine degradation; Valine, leucine and isoleucine biosynthesis; Lysine biosynthesis; Penicillin and cephalosporin biosynthesis; Carbapenem biosynthesis; Histidine metabolism; Tryptophan metabolism; Phenylalanine, tyrosine and tryptophan biosynthesis; Novobiocin biosynthesis; Cyanoamino acid metabolism; Starch and sucrose metabolism; Streptomycin biosynthesis; Polyketide sugar unit biosynthesis; Acarbose and validamycin biosynthesis; Glycerophospholipid metabolism; alpha-Linolenic acid metabolism; Glyoxylate and dicarboxylate metabolism; Butanoate metabolism; Riboflavin metabolism; Pantothenate and CoA biosynthesis; Porphyrin metabolism; Terpenoid backbone biosynthesis; Biosynthesis of various plant secondary metabolites; Biosynthesis of vancomycin group antibiotics
